Folate biosynthesis in Lactiplantibacillus plantarum
Subsystem of Lactobacillus plantarum strain RI-139 (Tjmoutinho/Lactobacillus), a genome-scale metabolic model of Lactiplantibacillus plantarum. It holds 10 reactions and 8 genes.
The model file names no subsystems; reactions are grouped by the subsystem or pathway that their identifiers have in BiGG, VMH, KEGG or MetaCyc, so a group may be only a fragment of its pathway.

- Dihydroneopterin <=> Glycolaldehyde + 6-hydroxymethyl dihydropterin in the cytosol. 2-amino-4-hydroxy-6-(D-erythro-1,2,3-trihydroxypropyl)-7,8-dihydropteridine glycolaldehyde-lyase (EC 4.1.2.25), encoded by 1590_._377_._peg_._3009.
- ATP + 6-hydroxymethyl dihydropterin <=> AMP + H+ + 2-Amino-4-hydroxy-6-hydroxymethyl-7-8-dihydropteridinediphosphate in the cytosol. ATP:2-amino-4-hydroxy-6-hydroxymethyl-7,8-dihydropteridine 6'-pyrophosphotransferase (EC 2.7.6.3), encoded by 1590_._377_._peg_._3010.
- ABEE + 2-Amino-4-hydroxy-6-hydroxymethyl-7-8-dihydropteridinediphosphate => PPi + H+ + Dihydropteroate in the cytosol. 2-amino-4-hydroxy-6-hydroxymethyl-7,8-dihydropteridine-diphosphate:4-aminobenzoate 2-amino-4-hydroxydihydropteridine-6-methenyltransferase (EC 2.5.1.15), encoded by 1590_._377_._peg_._3014 or 1590_._377_._peg_._1606.
- ABEE + 6-hydroxymethyl dihydropterin <=> H2O + Dihydropteroate in the cytosol. 2-amino-4-hydroxy-6-hydroxymethyl-7,8-dihydropteridine:4-aminobenzoate 2-amino-4-hydroxydihydropteridine-6-methenyltransferase (EC 2.5.1.15), encoded by 1590_._377_._peg_._3014 or 1590_._377_._peg_._1606.
- ATP + L-Glutamate + Dihydropteroate => ADP + Phosphate + H+ + Dihydrofolate in the cytosol. 7,8-dihydropteroate:L-glutamate ligase (ADP-forming) (EC 6.3.2.12, 6.3.2.17), encoded by (1590_._377_._peg_._2945 or 1590_._377_._peg_._3012) and (1590_._377_._peg_._2945 or 1590_._377_._peg_._3012).
- H2O + GTP => Formamidopyrimidine nucleoside triphosphate in the cytosol. GTP 8,9-hydrolase (EC 3.5.4.16), encoded by 1590_._377_._peg_._3011 or 1590_._377_._peg_._1102.
- H2O + Formamidopyrimidine nucleoside triphosphate <=> Formate + H+ + 2,5-Diaminopyrimidine nucleoside triphosphate in the cytosol. formamidopyrimidine nucleoside triphosphate amidohydrolase (EC 3.5.4.16), encoded by 1590_._377_._peg_._3011 or 1590_._377_._peg_._1102.
- 2,5-Diaminopyrimidine nucleoside triphosphate <=> 2,5-Diamino-6-(5'-triphosphoryl-3',4'-trihydroxy-2'-oxopentyl)- amino-4-oxopyrimidine in the cytosol. 2,5-Diaminopyrimidine nucleoside triphosphate mutase (EC 3.5.4.16), encoded by 1590_._377_._peg_._3011 or 1590_._377_._peg_._1102.
- 2,5-Diamino-6-(5'-triphosphoryl-3',4'-trihydroxy-2'-oxopentyl)- amino-4-oxopyrimidine => H2O + 7,8-Dihydroneopterin 3'-triphosphate in the cytosol. 2-Amino-4-hydroxy-6-(erythro-1,2,3-trihydroxypropyl) dihydropteridine triphosphate hydrolase (EC 3.5.4.16), encoded by 1590_._377_._peg_._3011 or 1590_._377_._peg_._1102.
- ATP + L-Glutamate + Tetrahydrofolate => ADP + Phosphate + H+ + THF-L-glutamate in the cytosol. Tetrahydrofolate:L-glutamate gamma-ligase (ADP-forming) (EC 6.3.2.17), encoded by (1590_._377_._peg_._2945 or 1590_._377_._peg_._3012) and (1590_._377_._peg_._2945 or 1590_._377_._peg_._3012).